One subsystem of AGORA 1.03 Bacteroides fragilis NCTC 9343, a genome-scale metabolic model of Bacteroides fragilis NCTC 9343: 10 reactions and 20 genes.

- L-alanine + Water + Nicotinamide adenine dinucleotide ⇌ proton + Nicotinamide adenine dinucleotide - reduced + Ammonium + pyruvate in the cytosol. Alanine dehydrogenase (EC 1.4.1.1), encoded by 6666666.58860.peg.1400.
- L-alanine ⇌ D-alanine in the cytosol. Alanine Racemase (EC 5.1.1.1), encoded by 6666666.58860.peg.824.
- 2 D-alanine + ATP → ADP + D-Alanyl-D-alanine + proton + hydrogenphosphate in the cytosol. D-alanine--D-alanine ligase (EC 6.3.2.4), encoded by 6666666.58860.peg.438.
- N(omega)-(L-Arginino)succinate ⇌ L-argininium(1+) + Fumarate in the cytosol. Argininosuccinate Lyase (EC 4.3.2.1), encoded by 272559.17.peg.3875 or 6666666.58860.peg.461.
- L-aspartate(1-) + ATP + L-citrulline ⇌ AMP + N(omega)-(L-Arginino)succinate + proton + Diphosphate in the cytosol. argininosuccinate synthase, reversible, encoded by 6666666.58860.peg.484.
- L-aspartate(1-) + ATP + L-glutamine + Water → AMP + L-asparagine + L-glutamate(1-) + proton + Diphosphate in the cytosol. Asparagine Synthase (Glutamine-Hydrolysing) (EC 6.3.5.4), encoded by 6666666.58860.peg.2745.
- L-asparagine + Water → L-aspartate(1-) + Ammonium in the cytosol. L-Asparagine Amidohydrolase / Cyanoamino Acid Metabolism / Nitrogen Metabolism Ec:3.5.1.1 Ec:3.5.1.38, encoded by 6666666.58860.peg.2764 or 6666666.58860.peg.4231 or 272559.17.peg.546.
- L-aspartate(1-) + ATP + Ammonium → AMP + L-asparagine + proton + Diphosphate in the cytosol. asparagine synthetase (EC 6.3.1.1, 6.3.5.4), encoded by 6666666.58860.peg.3779.
- L-aspartate(1-) → Fumarate + Ammonium in the cytosol. L-aspartase (EC 4.3.1.1), encoded by 6666666.58860.peg.2988 or 6666666.58860.peg.4229 or 272559.17.peg.513 or 6666666.58860.peg.561.
- 2-Oxoglutarate + L-aspartate(1-) ⇌ L-glutamate(1-) + Oxaloacetate in the cytosol. Aspartate Transaminase (EC 2.6.1.1), encoded by 6666666.58860.peg.1593 or 6666666.58860.peg.3898 or 272559.17.peg.3943 or 6666666.58860.peg.4414 or 272559.17.peg.534.

Subsystem: Alanine and aspartate metabolism